Glycerophospholipid metabolism in Escherichia coli P0302293 2 (part 2 of 2)
Subsystem of AGORA2 Escherichia coli P0302293 2, a genome-scale metabolic model of Escherichia coli P0302293 2, version 2.01. It holds 190 reactions and 28 genes.

98. anteisoheptadecanoyl-CDPdiacylglycerolsn-glycerol-3-phosphate 3-phosphatidyltransferase (PGSAAI17), EC 2.7.8.5
   CDP-1,2-dianteisoheptadecanoylglycerol (14-methyl-hexadecanoyl, anteiso-C17) + Glycerol 3-phosphate => CMP + H+ + Phosphatidylglycerophosphate (14-methyl-hexadecanoyl, anteiso-C17)  (cytosol)
   Genes: ECP03022932_RS16470 or ECP03022932_RS13660

99. anteisoheptadecanoyl-Phosphatidylglycerophosphate phosphohydrolase (PGPPAI17), EC 3.1.3.27
   H2O + Phosphatidylglycerophosphate (14-methyl-hexadecanoyl, anteiso-C17) => Phosphatidylglycerol (14-methyl-hexadecanoyl, anteiso-C17) + phosphate  (cytosol)
   Genes: ECP03022932_RS21675 or ECP03022932_RS17220

100. anteisoheptadecanoyl-CDPdiacylglycerol-serine O-phosphatidyltransferase (PSSAAI17), EC 2.7.8.8
   CDP-1,2-dianteisoheptadecanoylglycerol (14-methyl-hexadecanoyl, anteiso-C17) + L-serine => CMP + H+ + Phosphatidylserine (14-methyl-hexadecanoyl, anteiso-C17)  (cytosol)
   Genes: ECP03022932_RS10500

101. anteisoheptadecanoyl-phosphatidylserine decarboxylase (PSDAI17), EC 4.1.1.65
   H+ + Phosphatidylserine (14-methyl-hexadecanoyl, anteiso-C17) => CO2 + Phosphatidylethanolamine (14-methyl-hexadecanoyl, anteiso-C17)  (cytosol)
   Genes: ECP03022932_RS02115

102. isotetradecanoyl-glycerol-3-phosphate O-acyltransferase (G3PATI14), EC 2.3.1.15
   Glycerol 3-phosphate + H+ + fa1coa,Iso-C14:0 CoA Isotetradecanoyl-CoA => 1-isotetradecanoyl-sn-glycerol 3-phosphate (12-methyl-tridecanoyl, iso-C14) + CoA  (cytosol)
   Genes: ECP03022932_RS02690 or (ECP03022932_RS18295 and ECP03022932_RS07740)

103. isotetradecanoyl-1-acylglycerol-3-phosphate O-acyltransferase (ACOAAGPATI14), EC 2.3.1.51
   1-isotetradecanoyl-sn-glycerol 3-phosphate (12-methyl-tridecanoyl, iso-C14) + fa1coa,Iso-C14:0 CoA Isotetradecanoyl-CoA => CoA + H+ + 1,2-diisotetradecanoyl-sn-glycerol 3-phosphate (12-methyl-tridecanoyl, iso-C14)  (cytosol)
   Genes: ECP03022932_RS08410

104. isotetradecanoyl-phosphatidate cytidylyltransferase (DASYNI14), EC 2.7.7.41
   CTP + H+ + 1,2-diisotetradecanoyl-sn-glycerol 3-phosphate (12-methyl-tridecanoyl, iso-C14) => CDP-1,2-diisotetradecanoylglycerol (12-methyl-tridecanoyl, iso-C14) + Diphosphate  (cytosol)
   Genes: ECP03022932_RS23050 or ECP03022932_RS16465

105. isotetradecanoyl-CDPdiacylglycerolsn-glycerol-3-phosphate 3-phosphatidyltransferase (PGSAI14), EC 2.7.8.5
   CDP-1,2-diisotetradecanoylglycerol (12-methyl-tridecanoyl, iso-C14) + Glycerol 3-phosphate => CMP + H+ + Phosphatidylglycerophosphate (12-methyltridecanoyl, iso-C14)  (cytosol)
   Genes: ECP03022932_RS16470 or ECP03022932_RS13660

106. isotetradecanoyl-Phosphatidylglycerophosphate phosphohydrolase (PGPPI14), EC 3.1.3.27
   H2O + Phosphatidylglycerophosphate (12-methyltridecanoyl, iso-C14) => Phosphatidylglycerol (12-methyltridecanoyl, iso-C14) + phosphate  (cytosol)
   Genes: ECP03022932_RS21675 or ECP03022932_RS17220

107. isotetradecanoyl-CDPdiacylglycerol-serine O-phosphatidyltransferase (PSSAI14), EC 2.7.8.8
   CDP-1,2-diisotetradecanoylglycerol (12-methyl-tridecanoyl, iso-C14) + L-serine => CMP + H+ + Phosphatidylserine (12-methyl-tridecanoyl, iso-C14)  (cytosol)
   Genes: ECP03022932_RS10500

108. isotetradecanoyl-phosphatidylserine decarboxylase (PSDI14), EC 4.1.1.65
   H+ + Phosphatidylserine (12-methyl-tridecanoyl, iso-C14) => CO2 + Phosphatidylethanolamine (12-methyl-tridecanoyl, iso-C14)  (cytosol)
   Genes: ECP03022932_RS02115

109. isopentadecanoyl-glycerol-3-phosphate O-acyltransferase (G3PATI15), EC 2.3.1.15
   Glycerol 3-phosphate + H+ + fa3coa,Iso-C15:0 CoA Isopentadecanoyl-CoA => 1-isopentadecanoyl-sn-glycerol 3-phosphate (13-methyl-tetradecanoyl, iso-C15) + CoA  (cytosol)
   Genes: ECP03022932_RS02690 or (ECP03022932_RS07740 and ECP03022932_RS18295)

110. isopentadecanoyl-1-acylglycerol-3-phosphate O-acyltransferase (ACOAAGPATI15), EC 2.3.1.51
   1-isopentadecanoyl-sn-glycerol 3-phosphate (13-methyl-tetradecanoyl, iso-C15) + fa3coa,Iso-C15:0 CoA Isopentadecanoyl-CoA => CoA + H+ + 1,2-diisopentadecanoyl-sn-glycerol 3-phosphate (13-methyl-tetradecanoyl, iso-C15)  (cytosol)
   Genes: ECP03022932_RS08410

111. isopentadecanoyl-phosphatidate cytidylyltransferase (DASYNI15), EC 2.7.7.41
   CTP + H+ + 1,2-diisopentadecanoyl-sn-glycerol 3-phosphate (13-methyl-tetradecanoyl, iso-C15) => CDP-1,2-diisopentadecanoylglycerol (13-methyl-tetradecanoyl, iso-C15) + Diphosphate  (cytosol)
   Genes: ECP03022932_RS23050 or ECP03022932_RS16465

112. isopentadecanoyl-CDPdiacylglycerolsn-glycerol-3-phosphate 3-phosphatidyltransferase (PGSAI15), EC 2.7.8.5
   CDP-1,2-diisopentadecanoylglycerol (13-methyl-tetradecanoyl, iso-C15) + Glycerol 3-phosphate => CMP + H+ + Phosphatidylglycerophosphate (13-methyltetradecanoyl, iso-C15)  (cytosol)
   Genes: ECP03022932_RS13660 or ECP03022932_RS16470

113. isopentadecanoyl-Phosphatidylglycerophosphate phosphohydrolase (PGPPI15), EC 3.1.3.27
   H2O + Phosphatidylglycerophosphate (13-methyltetradecanoyl, iso-C15) => Phosphatidylglycerol (13-methyltetradecanoyl, iso-C15) + phosphate  (cytosol)
   Genes: ECP03022932_RS21675 or ECP03022932_RS17220

114. isopentadecanoyl-CDPdiacylglycerol-serine O-phosphatidyltransferase (PSSAI15), EC 2.7.8.8
   CDP-1,2-diisopentadecanoylglycerol (13-methyl-tetradecanoyl, iso-C15) + L-serine => CMP + H+ + Phosphatidylserine (13-methyl-tetradecanoyl, iso-C15)  (cytosol)
   Genes: ECP03022932_RS10500

115. isopentadecanoyl-phosphatidylserine decarboxylase (PSDI15), EC 4.1.1.65
   H+ + Phosphatidylserine (13-methyl-tetradecanoyl, iso-C15) => CO2 + Phosphatidylethanolamine (13-methyl-tetradecanoyl, iso-C15)  (cytosol)
   Genes: ECP03022932_RS02115

116. isohexadecanoyl-glycerol-3-phosphate O-acyltransferase (G3PATI16), EC 2.3.1.15
   Glycerol 3-phosphate + H+ + fa6coa,Iso-C16:0 CoA Isohexadecanoyl-CoA => 1-isohexadecanoyl-sn-glycerol 3-phosphate (14-methyl-pentadecanoyl, iso-C16) + CoA  (cytosol)
   Genes: ECP03022932_RS02690 or (ECP03022932_RS07740 and ECP03022932_RS18295)

117. isohexadecanoyl-1-acylglycerol-3-phosphate O-acyltransferase (ACOAAGPATI16), EC 2.3.1.51
   1-isohexadecanoyl-sn-glycerol 3-phosphate (14-methyl-pentadecanoyl, iso-C16) + fa6coa,Iso-C16:0 CoA Isohexadecanoyl-CoA => CoA + H+ + 1,2-diisohexadecanoyl-sn-glycerol 3-phosphate (14-methyl-pentadecanoyl, iso-C16)  (cytosol)
   Genes: ECP03022932_RS08410

118. isohexadecanoyl-phosphatidate cytidylyltransferase (DASYNI16), EC 2.7.7.41
   CTP + H+ + 1,2-diisohexadecanoyl-sn-glycerol 3-phosphate (14-methyl-pentadecanoyl, iso-C16) => CDP-1,2-diisohexadecanoylglycerol (14-methyl-pentadecanoyl, iso-C16) + Diphosphate  (cytosol)
   Genes: ECP03022932_RS23050 or ECP03022932_RS16465

119. isohexadecanoyl-CDPdiacylglycerolsn-glycerol-3-phosphate 3-phosphatidyltransferase (PGSAI16), EC 2.7.8.5
   CDP-1,2-diisohexadecanoylglycerol (14-methyl-pentadecanoyl, iso-C16) + Glycerol 3-phosphate => CMP + H+ + Phosphatidylglycerophosphate (14-methylpentadecanoyl, iso-C16)  (cytosol)
   Genes: ECP03022932_RS16470 or ECP03022932_RS13660

120. isohexadecanoyl-Phosphatidylglycerophosphate phosphohydrolase (PGPPI16), EC 3.1.3.27
   H2O + Phosphatidylglycerophosphate (14-methylpentadecanoyl, iso-C16) => Phosphatidylglycerol (14-methylpentadecanoyl, iso-C16) + phosphate  (cytosol)
   Genes: ECP03022932_RS21675 or ECP03022932_RS17220

121. isohexadecanoyl-CDPdiacylglycerol-serine O-phosphatidyltransferase (PSSAI16), EC 2.7.8.8
   CDP-1,2-diisohexadecanoylglycerol (14-methyl-pentadecanoyl, iso-C16) + L-serine => CMP + H+ + Phosphatidylserine (14-methyl-pentadecanoyl, iso-C16)  (cytosol)
   Genes: ECP03022932_RS10500

122. isohexadecanoyl-phosphatidylserine decarboxylase (PSDI16), EC 4.1.1.65
   H+ + Phosphatidylserine (14-methyl-pentadecanoyl, iso-C16) => CO2 + Phosphatidylethanolamine (14-methyl-pentadecanoyl, iso-C16)  (cytosol)
   Genes: ECP03022932_RS02115

123. isoheptadecanoyl-glycerol-3-phosphate O-acyltransferase (G3PATI17), EC 2.3.1.15
   Glycerol 3-phosphate + fa11coa, Iso-C17:0 CoA Isoheptadecanoyl-CoA => 1-isoheptadecanoyl-sn-glycerol 3-phosphate (15-methyl-hexadecanoyl, iso-C17) + CoA  (cytosol)
   Genes: ECP03022932_RS02690 or (ECP03022932_RS07740 and ECP03022932_RS18295)

124. isoheptadecanoyl-1-acylglycerol-3-phosphate O-acyltransferase (ACOAAGPATI17), EC 2.3.1.51
   1-isoheptadecanoyl-sn-glycerol 3-phosphate (15-methyl-hexadecanoyl, iso-C17) + fa11coa, Iso-C17:0 CoA Isoheptadecanoyl-CoA => CoA + 1,2-diisoheptadecanoyl-sn-glycerol 3-phosphate (15-methyl-hexadecanoyl, iso-C17)  (cytosol)
   Genes: ECP03022932_RS08410

125. isoheptadecanoyl-phosphatidate cytidylyltransferase (DASYNI17), EC 2.7.7.41
   CTP + H+ + 1,2-diisoheptadecanoyl-sn-glycerol 3-phosphate (15-methyl-hexadecanoyl, iso-C17) => CDP-1,2-diisoheptadecanoylglycerol (15-methyl-hexadecanoyl, iso-C17) + Diphosphate  (cytosol)
   Genes: ECP03022932_RS16465 or ECP03022932_RS23050

126. isoheptadecanoyl-CDPdiacylglycerolsn-glycerol-3-phosphate 3-phosphatidyltransferase (PGSAI17), EC 2.7.8.5
   CDP-1,2-diisoheptadecanoylglycerol (15-methyl-hexadecanoyl, iso-C17) + Glycerol 3-phosphate => CMP + H+ + Phosphatidylglycerophosphate (15-methyl-hexadecanoyl, iso-C17)  (cytosol)
   Genes: ECP03022932_RS16470 or ECP03022932_RS13660

127. isoheptadecanoyl-Phosphatidylglycerophosphate phosphohydrolase (PGPPI17), EC 3.1.3.27
   H2O + Phosphatidylglycerophosphate (15-methyl-hexadecanoyl, iso-C17) => Phosphatidylglycerol (15-methyl-hexadecanoyl, iso-C17) + phosphate  (cytosol)
   Genes: ECP03022932_RS21675 or ECP03022932_RS17220

128. isoheptadecanoyl-CDPdiacylglycerol-serine O-phosphatidyltransferase (PSSAI17), EC 2.7.8.8
   CDP-1,2-diisoheptadecanoylglycerol (15-methyl-hexadecanoyl, iso-C17) + L-serine => CMP + H+ + Phosphatidylserine (15-methyl-hexadecanoyl, iso-C17)  (cytosol)
   Genes: ECP03022932_RS10500

129. isoheptadecanoyl-phosphatidylserine decarboxylase (PSDI17), EC 4.1.1.65
   H+ + Phosphatidylserine (15-methyl-hexadecanoyl, iso-C17) => CO2 + Phosphatidylethanolamine (15-methyl-hexadecanoyl, iso-C17)  (cytosol)
   Genes: ECP03022932_RS02115

130. Glycerol-3-Phosphate Dehydrogenase (NAD) (G3PD1), EC 1.1.1.94
   Glycerol 3-phosphate + NAD+ <=> Dihydroxyacetone phosphate + H+ + NADH  (cytosol)
   Genes: ECP03022932_RS04935

131. Alkaline Phosphatase (ALKP), EC 3.1.3.1
   Dihydroxyacetone phosphate + H2O => glycerone + phosphate  (cytosol)
   Genes: ECP03022932_RS21845

132. glycerol-3-phosphate dehydrogenase (NADP) (G3PD2), EC 1.1.1.94
   Glycerol 3-phosphate + NADP+ => Dihydroxyacetone phosphate + H+ + NADPH  (cytosol)
   Genes: ECP03022932_RS04935

133. glycerol-3-phosphate dehydrogenase (ubiquinone-8) (G3PD5), EC 1.1.99.5
   Glycerol 3-phosphate + Ubiquinone-8 => Dihydroxyacetone phosphate + Ubiquinol-8  (cytosol)
   Genes: ECP03022932_RS06025 or (ECP03022932_RS12105 and ECP03022932_RS12110)

134. glycerol-3-phosphate dehydrogenase (menaquinone-8) (G3PD6), EC 1.1.99.5
   Glycerol 3-phosphate + Menaquinone 8 => Dihydroxyacetone phosphate + Menaquinol 8  (cytosol)
   Genes: ECP03022932_RS06025 or (ECP03022932_RS12105 and ECP03022932_RS12110)

135. glycerol-3-phosphate dehydrogenase (demethylmenaquinone-8) (G3PD7), EC 1.1.99.5
   2-Demethylmenaquinone 8 + Glycerol 3-phosphate => 2-Demethylmenaquinol 8 + Dihydroxyacetone phosphate  (cytosol)
   Genes: ECP03022932_RS06025 or (ECP03022932_RS12110 and ECP03022932_RS12105)

136. glycerol 3 phosphate dehydrogenase FAD irreversible (G3PD8i)
   FAD + Glycerol 3-phosphate => Dihydroxyacetone phosphate + FADH2  (cytosol)
   Genes: ECP03022932_RS12105 or ECP03022932_RS06025 or ECP03022932_RS12110

137. Phosphatidylserine syntase (n-C14:0) (PSSA140), EC 2.7.8.8
   CDP-1,2-ditetradecanoylglycerol + L-serine => CMP + H+ + phosphatidylserine (ditetradecanoyl, n-C14:0)  (cytosol)
   Genes: ECP03022932_RS10500

138. Phosphatidylserine decarboxylase (n-C14:0) (PSD140), EC 4.1.1.65
   H+ + phosphatidylserine (ditetradecanoyl, n-C14:0) => CO2 + phosphatidylethanolamine (ditetradecanoyl, n-C14:0)  (cytosol)
   Genes: ECP03022932_RS02115

139. 6-carboxyhexanoate-CoA ligase (CHCOAL), EC 6.2.1.14
   ATP + CoA + Pimelate => AMP + Pimeloyl-CoA + Diphosphate  (cytosol)

140. diacylglycerol kinase (n-C12:0) (DAGK120), EC 2.7.1.107
   1,2-Diacyl-sn-glycerol (didodecanoyl, n-C12:0) + ATP => ADP + H+ + 1,2-didodecanoyl-sn-glycerol 3-phosphate  (cytosol)
   Genes: ECP03022932_RS02685

141. diacylglycerol kinase (n-C14:0) (DAGK140), EC 2.7.1.107
   1,2-Diacyl-sn-glycerol (ditetradecanoyl, n-C14:0) + ATP => ADP + H+ + 1,2-ditetradecanoyl-sn-glycerol 3-phosphate  (cytosol)
   Genes: ECP03022932_RS02685

142. diacylglycerol kinase (n-C14:1) (DAGK141), EC 2.7.1.107
   1,2-Diacyl-sn-glycerol (ditetradec-7-enoyl, n-C14:1) + ATP => ADP + H+ + 1,2-ditetradec-7-enoyl-sn-glycerol 3-phosphate  (cytosol)
   Genes: ECP03022932_RS02685

143. diacylglycerol kinase (n-C16:0) (DAGK160), EC 2.7.1.107
   1,2-Diacyl-sn-glycerol (dihexadecanoyl, n-C16:0) + ATP => ADP + H+ + 1,2-dihexadecanoyl-sn-glycerol 3-phosphate  (cytosol)
   Genes: ECP03022932_RS02685

144. diacylglycerol kinase (n-C16:1) (DAGK161), EC 2.7.1.107
   1,2-Diacyl-sn-glycerol (dihexadec-9-enoyl, n-C16:1) + ATP => ADP + H+ + 1,2-dihexadec-9-enoyl-sn-glycerol 3-phosphate  (cytosol)
   Genes: ECP03022932_RS02685

145. diacylglycerol kinase (n-C18:0) (DAGK180), EC 2.7.1.107
   1,2-Diacyl-sn-glycerol (dioctadecanoyl, n-C18:0) + ATP => ADP + H+ + 1,2-dioctadecanoyl-sn-glycerol 3-phosphate  (cytosol)
   Genes: ECP03022932_RS02685

146. diacylglycerol kinase (n-C18:1) (DAGK181), EC 2.7.1.107
   1,2-Diacyl-sn-glycerol (dioctadec-11-enoyl, n-C18:1) + ATP => ADP + H+ + 1,2-dioctadec-11-enoyl-sn-glycerol 3-phosphate  (cytosol)
   Genes: ECP03022932_RS02685

147. Glycerophosphodiester Phosphodiesterase (Glycerophosphocholine) (GPDDA1), EC 3.1.4.2, 3.1.4.46
   sn-Glycero-3-phosphocholine + H2O => Choline + Glycerol 3-phosphate + H+  (cytosol)
   Genes: ECP03022932_RS05915 or ECP03022932_RS12120

148. anteisoheptadecanoyl-Diacylglycerol kinase (IAHDGK), EC 2.7.1.107
   1,2-Dianteisoheptadecanoyl-sn-glycerol + ATP => ADP + H+ + 1,2-dianteisoheptadecanoyl-sn-glycerol 3-phosphate (14-methyl-hexadecanoyl, anteiso-C17)  (cytosol)
   Genes: ECP03022932_RS02685

149. anteisopentadecanoyl-Diacylglycerol kinase (IAPDGK), EC 2.7.1.107
   1,2-Dianteisopentadecanoyl-sn-glycerol + ATP => ADP + H+ + 1,2-dianteisopentadecanoyl-sn-glycerol 3-phosphate (12-methyl-tetradecanoyl, anteiso-C15)  (cytosol)
   Genes: ECP03022932_RS02685

150. isoheptadecanoyl-Diacylglycerol kinase (IHDGK), EC 2.7.1.107
   1,2-Diisoheptadecanoyl-sn-glycerol + ATP => ADP + H+ + 1,2-diisoheptadecanoyl-sn-glycerol 3-phosphate (15-methyl-hexadecanoyl, iso-C17)  (cytosol)
   Genes: ECP03022932_RS02685

151. isohexadecanoyl-Diacylglycerol kinase (IHXDGK), EC 2.7.1.107
   1,2-Diisohexadecanoyl-sn-glycerol + ATP => ADP + H+ + 1,2-diisohexadecanoyl-sn-glycerol 3-phosphate (14-methyl-pentadecanoyl, iso-C16)  (cytosol)
   Genes: ECP03022932_RS02685

152. isopentadecanoyl-Diacylglycerol kinase (IPDGK), EC 2.7.1.107
   1,2-Diisopentadecanoyl-sn-glycerol + ATP => ADP + H+ + 1,2-diisopentadecanoyl-sn-glycerol 3-phosphate (13-methyl-tetradecanoyl, iso-C15)  (cytosol)
   Genes: ECP03022932_RS02685

153. isotetradecanoyl-Diacylglycerol kinase (ITDGK), EC 2.7.1.107
   1,2-Diisotetradecanoyl-sn-glycerol + ATP => ADP + H+ + 1,2-diisotetradecanoyl-sn-glycerol 3-phosphate (12-methyl-tridecanoyl, iso-C14)  (cytosol)
   Genes: ECP03022932_RS02685

154. Lysophospholipase L1 (2-acylglycerophosphoethanolamine, n-C12:0) (LPLIPAL1E120), EC 3.1.1.5
   1-Acyl-sn-glycero-3-phosphoethanolamine (n-C12:0) + H2O => laurate + sn-Glycero-3-phosphoethanolamine + H+  (cytosol)
   Genes: ECP03022932_RS03795

155. Glycerophosphodiester phosphodiesterase (Glycerophosphoethanolamine) (GPDDA2), EC 3.1.4.46
   sn-Glycero-3-phosphoethanolamine + H2O => Ethanolamine + Glycerol 3-phosphate + H+  (cytosol)
   Genes: ECP03022932_RS05915 or ECP03022932_RS12120

156. Lysophospholipase L1 (2-acylglycerophosphoethanolamine, n-C14:0) (LPLIPAL1E140), EC 3.1.1.5
   1-Acyl-sn-glycero-3-phosphoethanolamine (n-C14:0) + H2O => sn-Glycero-3-phosphoethanolamine + H+ + tetradecanoate (n-C14:0)  (cytosol)
   Genes: ECP03022932_RS03795

157. Lysophospholipase L1 (2-acylglycerophosphoethanolamine, n-C14:1) (LPLIPAL1E141), EC 3.1.1.5
   1-Acyl-sn-glycero-3-phosphoethanolamine (n-C14:1) + H2O => sn-Glycero-3-phosphoethanolamine + H+ + tetradecenoate (n-C14:1)  (cytosol)
   Genes: ECP03022932_RS03795

158. Lysophospholipase L1 (2-acylglycerophosphoethanolamine, n-C16:0) (LPLIPAL1E160), EC 3.1.1.5
   1-Acyl-sn-glycero-3-phosphoethanolamine (n-C16:0) + H2O => sn-Glycero-3-phosphoethanolamine + H+ + Hexadecanoate (n-C16:0)  (cytosol)
   Genes: ECP03022932_RS03795

159. Lysophospholipase L1 (2-acylglycerophosphoethanolamine, n-C16:1) (LPLIPAL1E161), EC 3.1.1.5
   1-Acyl-sn-glycero-3-phosphoethanolamine (n-C16:1) + H2O => sn-Glycero-3-phosphoethanolamine + H+ + Hexadecenoate (n-C16:1)  (cytosol)
   Genes: ECP03022932_RS03795

160. Lysophospholipase L1 (2-acylglycerophosphoethanolamine, n-C18:0) (LPLIPAL1E180), EC 3.1.1.5
   1-Acyl-sn-glycero-3-phosphoethanolamine (n-C18:0) + H2O => sn-Glycero-3-phosphoethanolamine + H+ + octadecanoate (n-C18:0)  (cytosol)
   Genes: ECP03022932_RS03795

161. Lysophospholipase L1 (2-acylglycerophosphoethanolamine, n-C18:1) (LPLIPAL1E181), EC 3.1.1.5
   1-Acyl-sn-glycero-3-phosphoethanolamine (n-C18:1) + H2O => sn-Glycero-3-phosphoethanolamine + H+ + octadecenoate (n-C18:1)  (cytosol)
   Genes: ECP03022932_RS03795

162. Lysophospholipase L1 (2-acylglycerophosphoglycerol, n-C12:0) (LPLIPAL1G120), EC 3.1.1.5
   1-Acyl-sn-glycero-3-phosphoglycerol (n-C12:0) + H2O => laurate + Glycerophosphoglycerol + H+  (cytosol)
   Genes: ECP03022932_RS03795

163. Glycerophosphodiester phosphodiesterase (Glycerophosphoglycerol) (GPDDA4), EC 3.1.4.46
   Glycerophosphoglycerol + H2O => Glycerol 3-phosphate + Glycerol + H+  (cytosol)
   Genes: ECP03022932_RS05915 or ECP03022932_RS12120

164. Lysophospholipase L1 (2-acylglycerophosphoglycerol, n-C14:0) (LPLIPAL1G140), EC 3.1.1.5
   1-Acyl-sn-glycero-3-phosphoglycerol (n-C14:0) + H2O => Glycerophosphoglycerol + H+ + tetradecanoate (n-C14:0)  (cytosol)
   Genes: ECP03022932_RS03795

165. Lysophospholipase L1 (2-acylglycerophosphoglycerol, n-C14:1) (LPLIPAL1G141), EC 3.1.1.5
   1-Acyl-sn-glycero-3-phosphoglycerol (n-C14:1) + H2O => Glycerophosphoglycerol + H+ + tetradecenoate (n-C14:1)  (cytosol)
   Genes: ECP03022932_RS03795

166. Lysophospholipase L1 (2-acylglycerophosphoglycerol, n-C16:0) (LPLIPAL1G160), EC 3.1.1.5
   1-Acyl-sn-glycero-3-phosphoglycerol (n-C16:0) + H2O => Glycerophosphoglycerol + H+ + Hexadecanoate (n-C16:0)  (cytosol)
   Genes: ECP03022932_RS03795

167. Lysophospholipase L1 (2-acylglycerophosphoglycerol, n-C16:1) (LPLIPAL1G161), EC 3.1.1.5
   1-Acyl-sn-glycero-3-phosphoglycerol (n-C16:1) + H2O => Glycerophosphoglycerol + H+ + Hexadecenoate (n-C16:1)  (cytosol)
   Genes: ECP03022932_RS03795

168. Lysophospholipase L1 (2-acylglycerophosphoglycerol, n-C18:0) (LPLIPAL1G180), EC 3.1.1.5
   1-Acyl-sn-glycero-3-phosphoglycerol (n-C18:0) + H2O => Glycerophosphoglycerol + H+ + octadecanoate (n-C18:0)  (cytosol)
   Genes: ECP03022932_RS03795

169. Lysophospholipase L1 (2-acylglycerophosphoglycerol, n-C18:1) (LPLIPAL1G181), EC 3.1.1.5
   1-Acyl-sn-glycero-3-phosphoglycerol (n-C18:1) + H2O => Glycerophosphoglycerol + H+ + octadecenoate (n-C18:1)  (cytosol)
   Genes: ECP03022932_RS03795

170. Lysophospholipase L2 (2-acylglycerophosphotidate, n-C12:0) (LPLIPAL2A120), EC 3.1.1.5
   2-dodecanoyl-sn-glycerol 3-phosphate + H2O => laurate + Glycerol 3-phosphate + 2 H+  (cytosol)
   Genes: ECP03022932_RS03795

171. Lysophospholipase L2 (2-acylglycerophosphotidate, n-C14:0) (LPLIPAL2A140), EC 3.1.1.5
   2-tetradecanoyl-sn-glycerol 3-phosphate + H2O => Glycerol 3-phosphate + 2 H+ + tetradecanoate (n-C14:0)  (cytosol)
   Genes: ECP03022932_RS03795

172. Lysophospholipase L2 (2-acylglycerophosphotidate, n-C14:1) (LPLIPAL2A141), EC 3.1.1.5
   2-tetradec-7-enoyl-sn-glycerol 3-phosphate + H2O => Glycerol 3-phosphate + 2 H+ + tetradecenoate (n-C14:1)  (cytosol)
   Genes: ECP03022932_RS03795

173. Lysophospholipase L2 (2-acylglycerophosphotidate, n-C16:0) (LPLIPAL2A160), EC 3.1.1.5
   2-hexadecanoyl-sn-glycerol 3-phosphate + H2O => Glycerol 3-phosphate + 2 H+ + Hexadecanoate (n-C16:0)  (cytosol)
   Genes: ECP03022932_RS03795

174. Lysophospholipase L2 (2-acylglycerophosphotidate, n-C16:1) (LPLIPAL2A161), EC 3.1.1.5
   2-hexadec-9-enoyl-sn-glycerol 3-phosphate + H2O => Glycerol 3-phosphate + 2 H+ + Hexadecenoate (n-C16:1)  (cytosol)
   Genes: ECP03022932_RS03795

175. Lysophospholipase L2 (2-acylglycerophosphotidate, n-C18:0) (LPLIPAL2A180), EC 3.1.1.5
   2-octadecanoyl-sn-glycerol 3-phosphate + H2O => Glycerol 3-phosphate + 2 H+ + octadecanoate (n-C18:0)  (cytosol)
   Genes: ECP03022932_RS03795

176. Lysophospholipase L2 (2-acylglycerophosphotidate, n-C18:1) (LPLIPAL2A181), EC 3.1.1.5
   2-octadec-11-enoyl-sn-glycerol 3-phosphate + H2O => Glycerol 3-phosphate + 2 H+ + octadecenoate (n-C18:1)  (cytosol)
   Genes: ECP03022932_RS03795

177. Lysophospholipase L2 (2-acylglycerophosphoethanolamine, n-C12:0) (LPLIPAL2E120), EC 3.1.1.5
   2-Acyl-sn-glycero-3-phosphoethanolamine (n-C12:0) + H2O => laurate + sn-Glycero-3-phosphoethanolamine + H+  (cytosol)
   Genes: ECP03022932_RS03795

178. Lysophospholipase L2 (2-acylglycerophosphoethanolamine, n-C14:0) (LPLIPAL2E140), EC 3.1.1.5
   2-Acyl-sn-glycero-3-phosphoethanolamine (n-C14:0) + H2O => sn-Glycero-3-phosphoethanolamine + H+ + tetradecanoate (n-C14:0)  (cytosol)
   Genes: ECP03022932_RS03795

179. Lysophospholipase L2 (2-acylglycerophosphoethanolamine, n-C14:1) (LPLIPAL2E141), EC 3.1.1.5
   2-Acyl-sn-glycero-3-phosphoethanolamine (n-C14:1) + H2O => sn-Glycero-3-phosphoethanolamine + H+ + tetradecenoate (n-C14:1)  (cytosol)
   Genes: ECP03022932_RS03795

180. Lysophospholipase L2 (2-acylglycerophosphoethanolamine, n-C16:0) (LPLIPAL2E160), EC 3.1.1.5
   2-Acyl-sn-glycero-3-phosphoethanolamine (n-C16:0) + H2O => sn-Glycero-3-phosphoethanolamine + H+ + Hexadecanoate (n-C16:0)  (cytosol)
   Genes: ECP03022932_RS03795

181. Lysophospholipase L2 (2-acylglycerophosphoethanolamine, n-C16:1) (LPLIPAL2E161), EC 3.1.1.5
   2-Acyl-sn-glycero-3-phosphoethanolamine (n-C16:1) + H2O => sn-Glycero-3-phosphoethanolamine + H+ + Hexadecenoate (n-C16:1)  (cytosol)
   Genes: ECP03022932_RS03795

182. Lysophospholipase L2 (2-acylglycerophosphoethanolamine, n-C18:0) (LPLIPAL2E180), EC 3.1.1.5
   2-Acyl-sn-glycero-3-phosphoethanolamine (n-C18:0) + H2O => sn-Glycero-3-phosphoethanolamine + H+ + octadecanoate (n-C18:0)  (cytosol)
   Genes: ECP03022932_RS03795

183. Lysophospholipase L2 (2-acylglycerophosphoethanolamine, n-C18:1) (LPLIPAL2E181), EC 3.1.1.5
   2-Acyl-sn-glycero-3-phosphoethanolamine (n-C18:1) + H2O => sn-Glycero-3-phosphoethanolamine + H+ + octadecenoate (n-C18:1)  (cytosol)
   Genes: ECP03022932_RS03795

184. Lysophospholipase L2 (2-acylglycerophosphoglycerol, n-C12:0) (LPLIPAL2G120), EC 3.1.1.5
   2-Acyl-sn-glycero-3-phosphoglycerol (n-C12:0) + H2O => laurate + Glycerophosphoglycerol + H+  (cytosol)
   Genes: ECP03022932_RS03795

185. Lysophospholipase L2 (2-acylglycerophosphoglycerol, n-C14:0) (LPLIPAL2G140), EC 3.1.1.5
   2-Acyl-sn-glycero-3-phosphoglycerol (n-C14:0) + H2O => Glycerophosphoglycerol + H+ + tetradecanoate (n-C14:0)  (cytosol)
   Genes: ECP03022932_RS03795

186. Lysophospholipase L2 (2-acylglycerophosphoglycerol, n-C14:1) (LPLIPAL2G141), EC 3.1.1.5
   2-Acyl-sn-glycero-3-phosphoglycerol (n-C14:1) + H2O => Glycerophosphoglycerol + H+ + tetradecenoate (n-C14:1)  (cytosol)
   Genes: ECP03022932_RS03795

187. Lysophospholipase L2 (2-acylglycerophosphoglycerol, n-C16:0) (LPLIPAL2G160), EC 3.1.1.5
   2-Acyl-sn-glycero-3-phosphoglycerol (n-C16:0) + H2O => Glycerophosphoglycerol + H+ + Hexadecanoate (n-C16:0)  (cytosol)
   Genes: ECP03022932_RS03795

188. Lysophospholipase L2 (2-acylglycerophosphoglycerol, n-C16:1) (LPLIPAL2G161), EC 3.1.1.5
   2-Acyl-sn-glycero-3-phosphoglycerol (n-C16:1) + H2O => Glycerophosphoglycerol + H+ + Hexadecenoate (n-C16:1)  (cytosol)
   Genes: ECP03022932_RS03795

189. Lysophospholipase L2 (2-acylglycerophosphoglycerol, n-C18:0) (LPLIPAL2G180), EC 3.1.1.5
   2-Acyl-sn-glycero-3-phosphoglycerol (n-C18:0) + H2O => Glycerophosphoglycerol + H+ + octadecanoate (n-C18:0)  (cytosol)
   Genes: ECP03022932_RS03795

190. Lysophospholipase L2 (2-acylglycerophosphoglycerol, n-C18:1) (LPLIPAL2G181), EC 3.1.1.5
   2-Acyl-sn-glycero-3-phosphoglycerol (n-C18:1) + H2O => Glycerophosphoglycerol + H+ + octadecenoate (n-C18:1)  (cytosol)
   Genes: ECP03022932_RS03795